Citric Acid Cycle in Achromobacter xylosoxidans
Subsystem of Achromobacter xylosoxidans PCF1_G1418 (cristalzucsd/Achromobacter_xylosoxidans), a genome-scale metabolic model of Achromobacter xylosoxidans. It holds 11 reactions and 23 genes.
The model file names no subsystems; reactions are grouped by the subsystem or pathway that their identifiers have in BiGG, VMH, KEGG or MetaCyc, so a group may be only a fragment of its pathway.

reaction | equation | compartment | EC | gene rule | PMID
Fumarate reductase | Fumarate + 2-Demethylmenaquinol 8 => 2-Demethylmenaquinone 8 + Succinate | cytoplasm | 1.3.99.1 | fig|222.450.peg.1183 or fig|222.450.peg.2165 or fig|222.450.peg.2165 | -
Succinyl-CoA synthetase (ADP-forming) | ATP + Succinate + CoA <=> ADP + Phosphate + Succinyl-CoA | cytoplasm | 6.2.1.5 | fig|222.450.peg.90 and fig|222.450.peg.89 | -
Fumarase | Fumarate + H2O <=> L-Malate | cytoplasm | 4.2.1.2 | fig|222.450.peg.800 or fig|222.450.peg.800 or fig|222.450.peg.800 | -
Malate dehydrogenase | NAD+ + L-Malate <=> H+ + Oxaloacetate + NADH | cytoplasm | 1.1.1.37, 1.1.1.299 | fig|222.450.peg.1248 or fig|222.450.peg.311 or fig|222.450.peg.5563 or fig|222.450.peg.3705 | -
Citrate synthase | Acetyl-CoA + H2O + Oxaloacetate => H+ + Citrate + CoA | cytoplasm | 2.3.3.16, 2.3.3.1, 2.3.3.3 | fig|222.450.peg.304 | -
Aconitase (half-reaction A, Citrate hydro-lyase) | Citrate <=> H2O + Cis-Aconitate | cytoplasm | 4.2.1.3 | fig|222.450.peg.3416 or fig|222.450.peg.3000 or fig|222.450.peg.2651 | -
Aconitase (half-reaction B, Isocitrate hydro-lyase) | H2O + Cis-Aconitate <=> Isocitrate | cytoplasm | 4.2.1.3 | fig|222.450.peg.3416 or fig|222.450.peg.3000 or fig|222.450.peg.2651 | -
Isocitrate dehydrogenase (NADP) | NADP+ + Isocitrate <=> 2-Oxoglutarate + NADPH + CO2 | cytoplasm | 1.1.1.42 | fig|222.450.peg.4751 or fig|222.450.peg.610 | -
2-Oxogluterate dehydrogenase | 2-Oxoglutarate + NAD+ + CoA => NADH + CO2 + Succinyl-CoA | cytoplasm | 1.2.1.52, 2.3.1.61, 1.8.1.4, 1.2.4.2 | fig|222.450.peg.293 or fig|222.450.peg.292 or (fig|222.450.peg.291 and fig|222.450.peg.5125 and fig|222.450.peg.5072 and fig|222.450.peg.4403 and fig|222.450.peg.2200) | -
Malate dehydrogenase (ubiquinone 8 as acceptor) | L-Malate + Ubiquinone-8 => Ubiquinol-8 + Oxaloacetate | cytoplasm | - | fig|222.450.peg.4654 | -
Malate oxidase | O2 + L-Malate => Hydrogen peroxide + Oxaloacetate | cytoplasm | 1.1.5.4 | fig|222.450.peg.4654 | -